Organism: Homo sapiens
Category: Metabolic

## Reactions and transport
1. NADH + Dihydroxyacetone phosphate + Hydrogen Ion => NAD + Glycerol 3-phosphate; catalysed by Glycerol-3-phosphate dehydrogenase [NAD(+)], cytoplasmic (GPD1)
2. Isodocosanoyl-CoA + Glycerol 3-phosphate => Coenzyme A + LPA(i-22:0/0:0); catalysed by Glycerol-3-phosphate acyltransferase 1, mitochondrial (GPAM)
3. Anteisoheptadecanoyl-CoA + LPA(i-22:0/0:0) => Coenzyme A + PA(i-22:0/a-17:0); catalysed by 1-acyl-sn-glycerol-3-phosphate acyltransferase alpha (AGPAT1)
4. Water + PA(i-22:0/a-17:0) => DG(i-22:0/a-17:0/0:0) + Phosphate; catalysed by Phosphatidate phosphatase LPIN1 (LPIN1)
5. DG(i-22:0/a-17:0/0:0) + Heptadecanoyl-CoA => Coenzyme A + TG(i-22:0/a-17:0/17:0); catalysed by Diacylglycerol O-acyltransferase 1 (DGAT1)

## Linked pathways
Glycolysis via Dihydroxyacetone phosphate

## Proteins
Glycerol-3-phosphate acyltransferase 1, mitochondrial (GPAM, Q9HCL2); Glycerol-3-phosphate dehydrogenase [NAD(+)], cytoplasmic (GPD1, P21695); 1-acyl-sn-glycerol-3-phosphate acyltransferase alpha (AGPAT1, Q99943); Diacylglycerol O-acyltransferase 1 (DGAT1, O75907); Phosphatidate phosphatase LPIN1 (LPIN1, Q14693)

## Metabolites
Anteisoheptadecanoyl-CoA; Coenzyme A; DG(i-22:0/a-17:0/0:0); Dihydroxyacetone phosphate; Glycerol 3-phosphate; Heptadecanoyl-CoA; Hydrogen Ion; Isodocosanoyl-CoA; LPA(i-22:0/0:0); NAD; NADH; PA(i-22:0/a-17:0); Phosphate; TG(i-22:0/a-17:0/17:0); Water

## Description
A triglyceride (TG, triacylglycerol, TAG, or triacylglyceride) is an ester derived from glycerol and three fatty acids. Triglycerides are the main constituents of body fat in humans and other animals, as well as vegetable fat. They are also present in the blood to enable the bidirectional transference of adipose fat and blood glucose from the liver, and are a major component of human skin oils. (Wikipedia) De novo biosynthesis of triglycerides is also known as the phosphatidic acid pathway, and it is mainly associated with the liver and adipose tissue. All membrane-localized enzymes are coloured dark green in the image. First, dihydroxyacetone phosphate (or glycerone phosphate) from glycolysis is used by the cytosolic enzyme glycerol-3-phosphate dehydrogenase [NAD(+)] to synthesize sn-glycerol 3-phosphate. Second, the mitochondrial outer membrane enzyme glycerol-3-phosphate acyltransferase esterifies an acyl-group to the sn-1 position of sn-glycerol 3-phosphate to form 1-acyl-sn-glycerol 3-phosphate (lysophosphatidic acid or LPA). The next three steps are localized to the endoplasmic reticulum membrane. The enzyme 1-acyl-sn-glycerol-3-phosphate acyltransferase converts LPA into phosphatidic acid (1,2-diacyl-sn-glycerol 3-phosphate) by esterifying an acyl-group to the sn-2 position of the glycerol backbone. Next, magnesium-dependent phosphatidate phosphatase catalyzes the conversion of phosphatidic acid into diacylglycerol. Last, the enzyme diacylglycerol O-acyltransferase synthesizes triacylglycerol from diacylglycerol and a fatty acyl-CoA.

## References
PMID 18238778, PMID 21873652, PMID 16214399, PMID 8944226, PMID 24549054, PMID 7772607, PMID 14702039, PMID 17974005

Pathway: De Novo Triacylglycerol Biosynthesis TG(i-22:0/a-17:0/17:0) (SMP0042020, PW042924)